One subsystem of Mus musculus (SchroederLabWSU/ecMMU1868-TPS), a genome-scale metabolic model of Mus musculus: 57 reactions and 31 genes.

1. N-acetylgalactosamine kinase, EC 2.7.1.157, 2.7.1.162
   N-Acetyl-D-Galactosamine + ATP + 0.910841 prot_standard → N-Acetyl-D-Galactosamine 1-Phosphate + ADP + H+  (cytoplasm)

2. UDP-N-acetylgalactosamine diphosphorylase, EC 2.7.7.83
   N-Acetyl-D-Galactosamine 1-Phosphate + H+ + 0.910841 prot_standard + Uridine-5'-TrIphosphate → Diphosphate + Uridine-5'-Diphosphate-N-Acetyl-D-Galactosamine  (cytoplasm)

3. UDP-N-acetylglucosamine 4-epimerase (reversible), EC 5.1.3.2, 5.1.3.7
   0.0123294 prot_B1AV53 + Uridine-5'-Diphosphate-N-Acetyl-D-Galactosamine → Uridine-5'-Diphosphate-N-Acetyl-Alpha-D-Glucosamine  (cytoplasm)
   Genes: Gale

4. UDP-N-acetyl-D-glucosamine 2-epimerase (Hydrolysis), EC 3.2.1.183, 5.1.3.14, 5.1.3.7
   H2O + 66.6658 prot_Q3TCI8 + Uridine-5'-Diphosphate-N-Acetyl-Alpha-D-Glucosamine → N-Acetyl-D-Mannosamine + H+ + Uridine Diphosphate  (cytoplasm)
   Genes: Gne

5. N-acetylglucosamine 2-epimerase (reversible), EC 5.1.3.8
   N-Acetyl-D-Mannosamine + 0.262811 prot_A0A8Z1S8W2 → N-Acetyl-D-Glucosamine  (cytoplasm)
   Genes: Renbp

6. N-acetylglucosamine 2-epimerase, EC 5.1.3.8
   N-Acetyl-D-Glucosamine + 0.262811 prot_A0A8Z1S8W2 → N-Acetyl-D-Mannosamine  (cytoplasm)
   Genes: Renbp

7. N-Acetylneuraminate lyase (reversible), EC 4.1.3.3
   N-Acetyl-D-Mannosamine + 0.910841 prot_standard + Pyruvate → N-Acetylneuraminate  (cytoplasm)

8. CTP:N-acylneuraminate cytidylyltransferase, EC 2.7.7.43
   N-Acetylneuraminate + Cytidine-5'-Triphosphate + 0.53837 prot_A0A0N4SW65 → Cytidine-5'-Monophosphate-N-Acetyl-Beta-Neuraminate + Diphosphate  (cytoplasm)
   Genes: Cmas

9. CMP-N-acetylneuraminate,ferrocytochrome-b5:oxygen oxidoreductase
   Cytidine-5'-Monophosphate-N-Acetyl-Beta-Neuraminate + 2 Ferrocytochrome b5 + 2 H+ + Oxygen + 0.266513 prot_A0A0N4SW65 → CMP-N-glycoloylneuraminate + 2 Ferricytochrome b5 + H2O  (cytoplasm)
   Genes: Cmas

10. CTP:N-glycoloylneuraminate cytidylyltransferase (reversible)
   CMP-N-glycoloylneuraminate + Diphosphate + 0.266513 prot_A0A0N4SW65 → NeuNGc + Cytidine-5'-Triphosphate  (cytoplasm)
   Genes: Cmas

11. CTP:N-glycoloylneuraminate cytidylyltransferase
   NeuNGc + Cytidine-5'-Triphosphate + 1.38038 prot_A0A0N4SW65 → CMP-N-glycoloylneuraminate + Diphosphate  (cytoplasm)
   Genes: Cmas

12. N-Acetylneuraminate lyase, EC 4.1.3.3
   N-Acetylneuraminate + 0.910841 prot_standard → N-Acetyl-D-Mannosamine + Pyruvate  (cytoplasm)

13. N-acetyl-D-mannosamine kinase, EC 2.7.1.60
   N-Acetyl-D-Mannosamine + ATP + 66.6658 prot_Q3TCI8 → N-Acetyl-D-Mannosamine 6-Phosphate + ADP + H+  (cytoplasm)
   Genes: Gne

14. N-Acetylneuraminate 9-phosphate pyruvate-lyase (pyruvate-phosphorylating), EC 2.5.1.57
   N-Acetyl-D-Mannosamine 6-Phosphate + H2O + Phosphoenolpyruvate + 6.62532 prot_Q3TFB5 → N-Acetylneuraminate 9-Phosphate + Orthophosphate  (cytoplasm)
   Genes: Nans

15. N-Acetylneuraminate 9-phosphate phosphohydrolase, EC 3.1.3.29
   N-Acetylneuraminate 9-Phosphate + H2O + 0.161337 prot_Q9CPT3 → N-Acetylneuraminate + Orthophosphate  (cytoplasm)
   Genes: Nanp

16. N-acetylneuraminate,ferrocytochrome-b5:oxygen oxidoreductase, EC 1.14.18.2
   N-Acetylneuraminate + 2 Ferrocytochrome b5 + 2 H+ + Oxygen + 0.53837 prot_A0A0N4SW65 → NeuNGc + 2 Ferricytochrome b5 + H2O  (cytoplasm)
   Genes: Cmas

17. N-Acetylneuraminate 9-phosphate phosphohydrolase, EC 3.1.3.29
   N-Acetylneuraminate 9-Phosphate + H2O + 0.0188638 prot_Q05117 → N-Acetylneuraminate + Orthophosphate  (cytoplasm)
   Genes: Acp5

18. N-Acetylneuraminate 9-phosphate phosphohydrolase, EC 3.1.3.29
   N-Acetylneuraminate 9-Phosphate + H2O + 0.0244081 prot_Q8BP40 → N-Acetylneuraminate + Orthophosphate  (cytoplasm)
   Genes: Acp6

19. N-acetyl-D-mannosamine kinase, EC 2.7.1.60
   N-Acetyl-D-Mannosamine + ATP + 0.0646971 prot_D3YXG2 → N-Acetyl-D-Mannosamine 6-Phosphate + ADP + H+  (cytoplasm)
   Genes: Nagk

20. N-acetylglucosamine kinase, EC 2.7.1.59
   N-Acetyl-D-Glucosamine + ATP + 309.385 prot_D3YXG2 → N-Acetyl-D-Glucosamine 6-Phosphate + ADP + H+  (cytoplasm)
   Genes: Nagk

21. Phosphoacetylglucosamine mutase, EC 5.4.2.3
   N-Acetyl-D-Glucosamine 6-Phosphate + 5.61971 prot_Q3TFH8 → N-Acetyl-D-Glucosamine 1-Phosphate  (cytoplasm)
   Genes: Pgm3

22. Phosphoacetylglucosamine mutase (reversible), EC 5.4.2.3
   N-Acetyl-D-Glucosamine 1-Phosphate + 5.61971 prot_Q3TFH8 → N-Acetyl-D-Glucosamine 6-Phosphate  (cytoplasm)
   Genes: Pgm3

23. N-acetylglucosamine-6-phosphate deacetylase, EC 3.5.1.25
   N-Acetyl-D-Glucosamine 6-Phosphate + H2O + 0.0753625 prot_F6UP77 → Acetate + D-Glucosamine-6-Phosphate  (cytoplasm)
   Genes: Amdhd2

24. N acetylglucosamine 6 phosphate synthase, EC 2.3.1.4
   Acetyl Coenzyme A + D-Glucosamine-6-Phosphate + 0.194294 prot_A0A2I3BQE3 → N-Acetyl-D-Glucosamine 6-Phosphate + CoA + H+  (cytoplasm)
   Genes: Gnpnat1

25. Glucosamine-6-phosphate deaminase, EC 3.5.99.6
   D-Glucosamine-6-Phosphate + H2O + 0.0164687 prot_D6RCJ1 → D-Fructose 6-Phosphate + Ammonium  (cytoplasm)
   Genes: Gnpda2

26. Glutamine-fructose-6-phosphate transaminase, EC 2.6.1.16
   D-Fructose 6-Phosphate + L-Glutamine + 3.88369 prot_D3YYE0 → D-Glucosamine-6-Phosphate + L-Glutamate  (cytoplasm)
   Genes: Gfpt1

27. Glucosamine-6-phosphate deaminase, EC 3.5.99.6
   D-Glucosamine-6-Phosphate + H2O + 0.0208002 prot_A0A494B9X2 → D-Fructose 6-Phosphate + Ammonium  (cytoplasm)
   Genes: Gnpda1

28. Glutamine-fructose-6-phosphate transaminase, EC 2.6.1.16
   D-Fructose 6-Phosphate + L-Glutamine + 0.602574 prot_Q9Z2Z9 → D-Glucosamine-6-Phosphate + L-Glutamate  (cytoplasm)
   Genes: Gfpt2

29. UDP-N-acetylglucosamine diphosphorylase, EC 2.7.7.23
   N-Acetyl-D-Glucosamine 1-Phosphate + H+ + 0.0492391 prot_A0A0R4J085 + Uridine-5'-TrIphosphate → Diphosphate + Uridine-5'-Diphosphate-N-Acetyl-Alpha-D-Glucosamine  (cytoplasm)
   Genes: Uap1

30. UDP-N-acetylglucosamine 4-epimerase, EC 5.1.3.2, 5.1.3.7
   0.0123294 prot_B1AV53 + Uridine-5'-Diphosphate-N-Acetyl-Alpha-D-Glucosamine → Uridine-5'-Diphosphate-N-Acetyl-D-Galactosamine  (cytoplasm)
   Genes: Gale

31. UDP-N-acetylglucosamine diphosphorylase, EC 2.7.7.23
   N-Acetyl-D-Glucosamine 1-Phosphate + H+ + 1.97126 prot_Q3TW96 + Uridine-5'-TrIphosphate → Diphosphate + Uridine-5'-Diphosphate-N-Acetyl-Alpha-D-Glucosamine  (cytoplasm)
   Genes: Uap1l1

32. N-acetylgalactosamine kinase (ITP)
   N-Acetyl-D-Galactosamine + Iinosine-5'-Triphosphate + 0.910841 prot_standard → N-Acetyl-D-Galactosamine 1-Phosphate + H+ + Inosine-5'-Diphosphate  (cytoplasm)

33. N-Acetylneuraminate 9-phosphate pyruvate-lyase (pyruvate-phosphorylating)
   H2O + D-Mannose 6-Phosphate + Phosphoenolpyruvate + 12.954 prot_Q3TFB5 → 2-Keto-3-Deoxy-D-Glycero-D-Galactononic Acid 9-Phosphate + Orthophosphate  (cytoplasm)
   Genes: Nans

34. 2-keto-3deoxy-D-glycero-D-galactononic acid phosphohydrolase
   H2O + 2-Keto-3-Deoxy-D-Glycero-D-Galactononic Acid 9-Phosphate + 0.910841 prot_standard → 2-Keto-3-Deoxy-D-Glycero-D-Galactononic Acid + Orthophosphate  (cytoplasm)

35. CHTNASE
   Chitin + 2 H2O + 0.17308 prot_Q91XA9 → 3 N-Acetyl-D-Glucosamine  (cytoplasm)
   Genes: Chia1

36. CHTNASE
   Chitin + 2 H2O + 0.148265 prot_Q3TAH6 → 3 N-Acetyl-D-Glucosamine  (cytoplasm)
   Genes: Mansc1

37. CHTNASE
   Chitin + 2 H2O + 0.170115 prot_B2RS82 → 3 N-Acetyl-D-Glucosamine  (cytoplasm)
   Genes: Chit1

38. Chitinase, extracellular
   Chitin [extracellular] + 2 H2O [extracellular] + 0.17308 prot_Q91XA9 [cytoplasm] → 3 N-Acetyl-D-Glucosamine [extracellular]
   Genes: Chia1

39. CMP sialic acid synthase, nuclear, EC 2.7.7.43
   N-Acetylneuraminate [nucleus] + Cytidine-5'-Triphosphate [nucleus] + 0.53837 prot_A0A0N4SW65 [cytoplasm] → Cytidine-5'-Monophosphate-N-Acetyl-Beta-Neuraminate [nucleus] + Diphosphate [nucleus]
   Genes: Cmas

40. Hexokinase (D-glucosamine:ATP), EC 2.7.1.1, 2.7.1.8
   ATP + D-Glucosamine + 0.00271084 prot_Q6LE83 → ADP + D-Glucosamine-6-Phosphate + H+  (cytoplasm)
   Genes: Gck

41. Hexokinase (D-glucosamine:ATP), EC 2.7.1.1, 2.7.1.8
   ATP + D-Glucosamine + 0.000960606 prot_E9Q9M6 → ADP + D-Glucosamine-6-Phosphate + H+  (cytoplasm)
   Genes: Hk2

42. Hexokinase (D-glucosamine:ATP), EC 2.7.1.1, 2.7.1.8
   ATP + D-Glucosamine + 0.793552 prot_B4YB29 → ADP + D-Glucosamine-6-Phosphate + H+  (cytoplasm)
   Genes: Hk1

43. Hexokinase (D-glucosamine:ATP), EC 2.7.1.1, 2.7.1.8
   ATP + D-Glucosamine + 0.533934 prot_Q91W97 → ADP + D-Glucosamine-6-Phosphate + H+  (cytoplasm)
   Genes: Hkdc1

44. Hexokinase (D-glucosamine:ATP), EC 2.7.1.1, 2.7.1.8
   ATP + D-Glucosamine + 0.00469355 prot_D3Z2E4 → ADP + D-Glucosamine-6-Phosphate + H+  (cytoplasm)
   Genes: Hk3

45. UDP-D-Glucuronate Carboxy-Lyase (UDP-D-Xylose-Forming)
   H+ [endoplasmic_reticulum] + 2.00378 prot_A0A0J9YUC7 [cytoplasm] + Uridine-5'-Diphosphate-Glucuronate [endoplasmic_reticulum] → CO2 [endoplasmic_reticulum] + Uridine-5'-Diphosphate-Alpha-D-Xylose [endoplasmic_reticulum]
   Genes: Uxs1

46. UDP-N-acetyl-D-glucosamine 2-epimerase Aminosugars metabolism EC:5.1.3.14, EC 3.2.1.183, 5.1.3.7
   H2O [endoplasmic_reticulum] + 66.6658 prot_Q3TCI8 [cytoplasm] + Uridine-5'-Diphosphate-N-Acetyl-Alpha-D-Glucosamine [endoplasmic_reticulum] → N-Acetyl-D-Mannosamine [endoplasmic_reticulum] + H+ [endoplasmic_reticulum] + Uridine Diphosphate [endoplasmic_reticulum]
   Genes: Gne

47. Glycolysis / Glyconeogenesis EC:2.7.1.1
   D-Glucosamine + Iinosine-5'-Triphosphate + 0.793552 prot_B4YB29 → D-Glucosamine-6-Phosphate + H+ + Inosine-5'-Diphosphate  (cytoplasm)
   Genes: Hk1

48. Glycolysis / Glyconeogenesis EC:2.7.1.1
   D-Glucosamine + Iinosine-5'-Triphosphate + 0.000960606 prot_E9Q9M6 → D-Glucosamine-6-Phosphate + H+ + Inosine-5'-Diphosphate  (cytoplasm)
   Genes: Hk2

49. Glycolysis / Glyconeogenesis EC:2.7.1.1
   D-Glucosamine + Iinosine-5'-Triphosphate + 0.00469355 prot_D3Z2E4 → D-Glucosamine-6-Phosphate + H+ + Inosine-5'-Diphosphate  (cytoplasm)
   Genes: Hk3

50. Glycolysis / Glyconeogenesis EC:2.7.1.1
   Deoxyadenosine Triphosphate + D-Glucosamine + 0.793552 prot_B4YB29 → Deoxyadenosine Diphosphate + D-Glucosamine-6-Phosphate + H+  (cytoplasm)
   Genes: Hk1

51. Glycolysis / Glyconeogenesis EC:2.7.1.1
   Deoxyadenosine Triphosphate + D-Glucosamine + 0.000960606 prot_E9Q9M6 → Deoxyadenosine Diphosphate + D-Glucosamine-6-Phosphate + H+  (cytoplasm)
   Genes: Hk2

52. Glycolysis / Glyconeogenesis EC:2.7.1.1
   Deoxyadenosine Triphosphate + D-Glucosamine + 0.00469355 prot_D3Z2E4 → Deoxyadenosine Diphosphate + D-Glucosamine-6-Phosphate + H+  (cytoplasm)
   Genes: Hk3

53. GDP-L-fucose:NADP+ 4-oxidoreductase (3,5-epimerizing) Fructose and mannose metabolism EC:1.1.1.271
   Guanosine-5'-Diphosphate-4-Dehydro-6-Deoxy-Alpha-D-Mannose + H+ + NADH + 13.2881 prot_P23591 → Guanosine-5'-Diphosphate-L-Fucose + NAD+  (cytoplasm)
   Genes: Gfus

54. EC:3.2.1.14
   2 Chitin [extracellular] + H2O [extracellular] + 0.170115 prot_B2RS82 [cytoplasm] → 3 Chitobiose [extracellular]
   Genes: Chit1

55. Transport reaction
   Chitobiose [extracellular] → Chitobiose [lysosome]

56. Beta-N-acetylhexosaminidase Aminosugars metabolism EC:3.2.1.52
   Chitobiose [lysosome] + H2O [lysosome] + 0.0331668 prot_Q3THQ0 [cytoplasm] + 0.0334845 prot_Q3TXR9 [cytoplasm] + 0.0130753 prot_Q9CU60 [cytoplasm] → 2 N-Acetyl-D-Glucosamine [lysosome]
   Genes: Hexb and Oga and Hexa

57. EC:3.2.1.14
   2 Chitin [extracellular] + H2O [extracellular] + 0.17308 prot_Q91XA9 [cytoplasm] → 3 Chitobiose [extracellular]
   Genes: Chia1

Subsystem: Aminosugar metabolism